One subsystem of output_orthofinder_from_UTI89 (PaulineGHG/aucomana), a genome-scale metabolic model of an organism or community that the file does not name: 4 reactions and 10 genes.

1. periplasmic glucose-1-phosphatase
   H2O + α-D-glucopyranose 1-phosphate => phosphate + D-glucopyranose  (cytosol)
   Genes: SF1006

2. putative NAGC-like transcriptional regulator
   D-glucopyranose + ATP => D-glucopyranose 6-phosphate + ADP + H+  (cytosol)
   Genes: (SF1123) or (SF1202) or (SF2454) or (SF3258) or (SF1203) or (SF0617) or (SF1615)

3. phosphoglucomutase
   α-D-glucopyranose 1-phosphate <=> D-glucopyranose 6-phosphate  (cytosol)
   Genes: SF0605

4. glucose dehydrogenase
   a ubiquinone [cytosol] + D-glucopyranose [extracellular] => an ubiquinol [cytosol] + D-glucono-1,5-lactone [extracellular]
   Genes: SF0121

Subsystem: glucose and glucose-1-phosphate degradation